# Cardiolipin Biosynthesis CL(a-13:0/i-13:0/i-13:0/i-17:0) (SMP0045713, PW046619)

Organism: Homo sapiens
Category: Disease

## Summary
Cardiolipin (CL) is an important component of the inner mitochondrial membrane where it constitutes about 20% of the total lipid composition. It is essential for the optimal function of numerous enzymes that are involved in mitochondrial energy metabolism. (Wikipedia) Cardiolipin biosynthesis occurs mainly in the mitochondria, but there also exists an alternative synthesis route for CDP-diacylglycerol that takes place in the endoplasmic reticulum. This second route may supplement this pathway. All membrane-localized enzymes are coloured dark green in the image. First, dihydroxyacetone phosphate (or glycerone phosphate) from glycolysis is used by the cytosolic enzyme glycerol-3-phosphate dehydrogenase [NAD(+)] to synthesize sn-glycerol 3-phosphate. Second, the mitochondrial outer membrane enzyme glycerol-3-phosphate acyltransferase esterifies an acyl-group to the sn-1 position of sn-glycerol 3-phosphate to form 1-acyl-sn-glycerol 3-phosphate (lysophosphatidic acid or LPA). Third, the enzyme 1-acyl-sn-glycerol-3-phosphate acyltransferase converts LPA into phosphatidic acid (PA or 1,2-diacyl-sn-glycerol 3-phosphate) by esterifying an acyl-group to the sn-2 position of the glycerol backbone. PA is then transferred to the inner mitochondrial membrane to continue cardiolipin synthesis. Fourth, magnesium-dependent phosphatidate cytidylyltransferase catalyzes the conversion of PA into CDP-diacylglycerol. Fifth, CDP-diacylglycerol--glycerol-3-phosphate 3-phosphatidyltransferase synthesizes phosphatidylglycerophosphate (PGP). Sixth, phosphatidylglycerophosphatase and protein-tyrosine phosphatase dephosphorylates PGP to form phosphatidylglycerol (PG). Last, cardiolipin synthase catalyzes the synthesis of cardiolipin by transferring a phosphatidyl group from a second CDP-diacylglycerol to PG. It requires a divalent metal cation cofactor. Newly synthesized cardiolipins undergo remodeling, a process carried out by the enzyme tafazzin. A mutated tafazzin gene disrupts this post-synthetic remodeling and causes Barth syndrome (BTHS), an X-linked human disease (PMID: 16973164). BTHS patients seem to lack acyl specificity and consequently, many potential cardiolipin species can exist (PMID: 16226238).

## Reactions
1. NADH + Dihydroxyacetone phosphate + Hydrogen Ion => NAD + Glycerol 3-phosphate; catalyst: Glycerol-3-phosphate dehydrogenase [NAD(+)], cytoplasmic (GPD1)
2. Anteisotridecanoyl-CoA + Glycerol 3-phosphate => Coenzyme A + LPA(a-13:0/0:0); catalyst: Glycerol-3-phosphate acyltransferase 1, mitochondrial (GPAM)
3. LPA(a-13:0/0:0) + Isotridecanoyl-CoA => Coenzyme A + PA(a-13:0/i-13:0); catalyst: 1-acyl-sn-glycerol-3-phosphate acyltransferase epsilon (AGPAT5)
4. Cytidine triphosphate + PA(a-13:0/i-13:0) => CDP-DG(a-13:0/i-13:0) + Pyrophosphate; catalyst: Phosphatidate cytidylyltransferase 2 (CDS2); EC 2.7.7.41
5. CDP-DG(a-13:0/i-13:0) + Glycerol 3-phosphate => Cytidine monophosphate + PGP(a-13:0/i-13:0); catalyst: CDP-diacylglycerol--glycerol-3-phosphate 3-phosphatidyltransferase, mitochondrial (PGS1); EC 2.7.8.5
6. PGP(a-13:0/i-13:0) + Water => PG(a-13:0/i-13:0) + Phosphate; catalyst: Phosphatidylglycerophosphatase and protein-tyrosine phosphatase 1 (PTPMT1)
7. CDP-DG(i-13:0/i-17:0) + PG(a-13:0/i-13:0) => Cytidine monophosphate + CL(a-13:0/i-13:0/i-13:0/i-17:0); catalyst: Cardiolipin synthase (CRLS1)

## Linked pathways
Glycolysis via Dihydroxyacetone phosphate

## Proteins
Phosphatidate cytidylyltransferase 2 (CDS2, O95674); Cardiolipin synthase (CRLS1, Q9UJA2); CDP-diacylglycerol--glycerol-3-phosphate 3-phosphatidyltransferase, mitochondrial (PGS1, Q32NB8); Glycerol-3-phosphate acyltransferase 1, mitochondrial (GPAM, Q9HCL2); Glycerol-3-phosphate dehydrogenase [NAD(+)], cytoplasmic (GPD1, P21695); Phosphatidylglycerophosphatase and protein-tyrosine phosphatase 1 (PTPMT1, Q8WUK0); 1-acyl-sn-glycerol-3-phosphate acyltransferase epsilon (AGPAT5, Q9NUQ2)

## Metabolites
Anteisotridecanoyl-CoA; CDP-DG(a-13:0/i-13:0); CDP-DG(i-13:0/i-17:0); CL(a-13:0/i-13:0/i-13:0/i-17:0); Coenzyme A; Cytidine monophosphate; Cytidine triphosphate; Dihydroxyacetone phosphate; Glycerol 3-phosphate; Hydrogen Ion; Isotridecanoyl-CoA; LPA(a-13:0/0:0); NAD; NADH; PA(a-13:0/i-13:0); PG(a-13:0/i-13:0); PGP(a-13:0/i-13:0); Phosphate; Pyrophosphate; Water

## References
PMID 16678169, PMID 21173190, PMID 22409430, PMID 18238778, PMID 16460752, PMID 24549054, PMID 7772607, PMID 14702039, PMID 17974005